Pyruvate metabolism in an organism or community that the file does not name
Subsystem of metabat1.59-curated (gzampieri/syntrophy), a genome-scale metabolic model of an organism or community that the file does not name. It holds 6 reactions and 5 genes.
The model file names no subsystems; reactions are grouped by the subsystem or pathway that their identifiers have in BiGG, VMH, KEGG or MetaCyc, so a group may be only a fragment of its pathway.

- H2O + NAD + 2-Oxopropanal → Pyruvate + 2 H+ + NADH in the cytosol. Pyruvaldehyde:NAD+ oxidoreductase (EC 1.2.1.22), encoded by metabat1_59__contig889_1186.
- Pyruvate + H2O + ATP → 3 H+ + Phosphate + AMP + Phosphoenolpyruvate in the cytosol. ATP:pyruvate,water phosphotransferase (EC 2.7.9.2), encoded by metabat1_59__contig889_1044.
- CO2 + H2O + Phosphoenolpyruvate → H+ + Phosphate + Oxaloacetate in the cytosol. phosphate:oxaloacetate carboxy-lyase (adding phosphate;phosphoenolpyruvate-forming) (EC 4.1.1.31), encoded by metabat1_59__contig889_1219.
- ATP + Acetate → PPi + Acetyl adenylate in the cytosol. ATP:acetate adenylyltransferase (EC 6.2.1.1), encoded by metabat1_59__contig889_1451 or metabat1_59__contig889_68.
- CoA + Acetyl adenylate → H+ + AMP + Acetyl-CoA in the cytosol. acetyl adenylate:CoA acetyltransferase (EC 6.2.1.1), encoded by metabat1_59__contig889_1451 or metabat1_59__contig889_68.
- H2O + NAD + L-Lactaldehyde → 2 H+ + NADH + L-Lactate in the cytosol. (S)-lactaldehyde:NAD+ oxidoreductase (EC 1.2.1.22), encoded by metabat1_59__contig889_1186.

Genes: metabat1_59__contig889_1044, metabat1_59__contig889_1186, metabat1_59__contig889_1451, metabat1_59__contig889_68, metabat1_59__contig889_1219